Cardiolipin Biosynthesis CL(a-13:0/a-25:0/i-22:0/i-22:0) (SMP0045238, PW046142)

Organism: Homo sapiens
Category: Disease

Summary:
Cardiolipin (CL) is an important component of the inner mitochondrial membrane where it constitutes about 20% of the total lipid composition. It is essential for the optimal function of numerous enzymes that are involved in mitochondrial energy metabolism. (Wikipedia) Cardiolipin biosynthesis occurs mainly in the mitochondria, but there also exists an alternative synthesis route for CDP-diacylglycerol that takes place in the endoplasmic reticulum. This second route may supplement this pathway. All membrane-localized enzymes are coloured dark green in the image. First, dihydroxyacetone phosphate (or glycerone phosphate) from glycolysis is used by the cytosolic enzyme glycerol-3-phosphate dehydrogenase [NAD(+)] to synthesize sn-glycerol 3-phosphate. Second, the mitochondrial outer membrane enzyme glycerol-3-phosphate acyltransferase esterifies an acyl-group to the sn-1 position of sn-glycerol 3-phosphate to form 1-acyl-sn-glycerol 3-phosphate (lysophosphatidic acid or LPA). Third, the enzyme 1-acyl-sn-glycerol-3-phosphate acyltransferase converts LPA into phosphatidic acid (PA or 1,2-diacyl-sn-glycerol 3-phosphate) by esterifying an acyl-group to the sn-2 position of the glycerol backbone. PA is then transferred to the inner mitochondrial membrane to continue cardiolipin synthesis. Fourth, magnesium-dependent phosphatidate cytidylyltransferase catalyzes the conversion of PA into CDP-diacylglycerol. Fifth, CDP-diacylglycerol--glycerol-3-phosphate 3-phosphatidyltransferase synthesizes phosphatidylglycerophosphate (PGP). Sixth, phosphatidylglycerophosphatase and protein-tyrosine phosphatase dephosphorylates PGP to form phosphatidylglycerol (PG). Last, cardiolipin synthase catalyzes the synthesis of cardiolipin by transferring a phosphatidyl group from a second CDP-diacylglycerol to PG. It requires a divalent metal cation cofactor. Newly synthesized cardiolipins undergo remodeling, a process carried out by the enzyme tafazzin. A mutated tafazzin gene disrupts this post-synthetic remodeling and causes Barth syndrome (BTHS), an X-linked human disease (PMID: 16973164). BTHS patients seem to lack acyl specificity and consequently, many potential cardiolipin species can exist (PMID: 16226238).

Steps:
1. NADH + Dihydroxyacetone phosphate + Hydrogen Ion => NAD + Glycerol 3-phosphate; catalyst: Glycerol-3-phosphate dehydrogenase [NAD(+)], cytoplasmic (GPD1)
2. Anteisotridecanoyl-CoA + Glycerol 3-phosphate => Coenzyme A + LPA(a-13:0/0:0); catalyst: Glycerol-3-phosphate acyltransferase 1, mitochondrial (GPAM)
3. Anteisopentacosanoyl-CoA + LPA(a-13:0/0:0) => Coenzyme A + PA(a-13:0/a-25:0); catalyst: 1-acyl-sn-glycerol-3-phosphate acyltransferase epsilon (AGPAT5)
4. Cytidine triphosphate + PA(a-13:0/a-25:0) => CDP-DG(a-13:0/a-25:0) + Pyrophosphate; catalyst: Phosphatidate cytidylyltransferase 2 (CDS2); EC 2.7.7.41
5. CDP-DG(a-13:0/a-25:0) + Glycerol 3-phosphate => PGP(a-13:0/a-25:0) + Cytidine monophosphate; catalyst: CDP-diacylglycerol--glycerol-3-phosphate 3-phosphatidyltransferase, mitochondrial (PGS1); EC 2.7.8.5
6. PGP(a-13:0/a-25:0) + Water => PG(a-13:0/a-25:0) + Phosphate; catalyst: Phosphatidylglycerophosphatase and protein-tyrosine phosphatase 1 (PTPMT1)
7. PG(a-13:0/a-25:0) + CDP-DG(i-22:0/i-22:0) => Cytidine monophosphate + CL(a-13:0/a-25:0/i-22:0/i-22:0); catalyst: Cardiolipin synthase (CRLS1)

Linked pathways:
Glycolysis via Dihydroxyacetone phosphate

Proteins:
Phosphatidate cytidylyltransferase 2 (CDS2, O95674); Cardiolipin synthase (CRLS1, Q9UJA2); CDP-diacylglycerol--glycerol-3-phosphate 3-phosphatidyltransferase, mitochondrial (PGS1, Q32NB8); Glycerol-3-phosphate acyltransferase 1, mitochondrial (GPAM, Q9HCL2); Glycerol-3-phosphate dehydrogenase [NAD(+)], cytoplasmic (GPD1, P21695); Phosphatidylglycerophosphatase and protein-tyrosine phosphatase 1 (PTPMT1, Q8WUK0); 1-acyl-sn-glycerol-3-phosphate acyltransferase epsilon (AGPAT5, Q9NUQ2)

Metabolites:
Anteisopentacosanoyl-CoA; Anteisotridecanoyl-CoA; CDP-DG(a-13:0/a-25:0); CDP-DG(i-22:0/i-22:0); CL(a-13:0/a-25:0/i-22:0/i-22:0); Coenzyme A; Cytidine monophosphate; Cytidine triphosphate; Dihydroxyacetone phosphate; Glycerol 3-phosphate; Hydrogen Ion; LPA(a-13:0/0:0); NAD; NADH; PA(a-13:0/a-25:0); PG(a-13:0/a-25:0); PGP(a-13:0/a-25:0); Phosphate; Pyrophosphate; Water

References:
PMID 16678169, PMID 21173190, PMID 22409430, PMID 18238778, PMID 16460752, PMID 24549054, PMID 7772607, PMID 14702039, PMID 17974005